NAD de novo biosynthesis I (from aspartate) in [Ruminococcus] lactaris ATCC 29176
Subsystem of Generated by homology with MetaCyc database (JunGeng/Microbiota-D3), a genome-scale metabolic model of [Ruminococcus] lactaris ATCC 29176. It holds 4 reactions and 4 genes.

1. L-aspartate oxidase, EC 1.4.3.16
   L-aspartate + oxygen => hydrogen peroxide + 2-iminosuccinate + H+  (system)
   Genes: NQ541_RS12115
   Rhea 25877; KEGG R00481, R00357

2. quinolinate synthase, EC 2.5.1.72
   glycerone phosphate + 2-iminosuccinate => phosphate + quinolinate + 2 H2O  (system)
   Genes: nadA
   Rhea 25889; KEGG R04292

3. quinolinate phosphoribosyl transferase (decarboxylating);quinolinate phosphoribosyltransferase (decarboxylating);nicotinate-nucleotide pyrophosphorylase, EC 2.4.2.19
   2 H+ + 5-phospho-alpha-D-ribose 1-diphosphate + quinolinate => CO2 + beta-nicotinate D-ribonucleotide + diphosphate  (system)
   Genes: nadC
   Rhea 12735; KEGG R03348

4. nicotinate mononucleotide adenylyltransferase;nicotinate-mononucleotide adenylyltransferase;nicotinamide mononucleotide adenylyltransferase;nicotinate nucleotide adenylyltransferase, EC 2.7.7.18
   ATP + beta-nicotinate D-ribonucleotide + H+ => nicotinate adenine dinucleotide + diphosphate  (system)
   Genes: nadD
   Rhea 22861; KEGG R03005

Genes: NQ541_RS12115, nadC, nadA, nadD